One subsystem of SRR9220123.asm1 (Gibbons-Lab/2021_microbiome_course_data), a genome-scale metabolic model of an organism or community that the file does not name: 6 reactions and 4 genes.
The model file names no subsystems; reactions are grouped by the subsystem or pathway that their identifiers have in BiGG, VMH, KEGG or MetaCyc, so a group may be only a fragment of its pathway.

1. MECDPDH4E
   2-C-methyl-D-erythritol 2,4-cyclodiphosphate + Reduced ferredoxin + H+ <=> Oxidized ferredoxin + 1-hydroxy-2-methyl-2-(E)-butenyl 4-diphosphate + H2O  (cytosol)
   Genes: k141_200_35

2. 1-hydroxy-2-methyl-2-(E)-butenyl 4-diphosphate reductase (dmpp), EC 1.17.1.2
   1-hydroxy-2-methyl-2-(E)-butenyl 4-diphosphate + H+ + NADPH => Dimethylallyl diphosphate + H2O + NADP+  (cytosol)
   Genes: k141_167_95
   MetaNetX MNXR97525

3. 1-hydroxy-2-methyl-2-(E)-butenyl 4-diphosphate reductase (ipdp), EC 1.17.1.2
   1-hydroxy-2-methyl-2-(E)-butenyl 4-diphosphate + H+ + NADPH => H2O + Isopentenyl diphosphate + NADP+  (cytosol)
   Genes: k141_167_95
   MetaNetX MNXR100810

4. Geranylgeranyltranstransferase, EC 2.5.1.81
   Geranylgeranyl diphosphate + Isopentenyl diphosphate => All trans Pentaprenyl diphosphate + Diphosphate  (cytosol)
   Genes: k141_110_116 or k141_59_76
   Rhea 25694, 25695; KEGG R07475; MetaNetX MNXR100137

5. Trans pentaprenyltranstransferase, EC 2.5.1.-
   Isopentenyl diphosphate + All trans Pentaprenyl diphosphate => All trans Hexaprenyl diphosphate + Diphosphate  (cytosol)
   Genes: k141_110_116
   Rhea 22632, 22633; KEGG R05613; MetaNetX MNXR103150

6. 2C-methyl-D-erythritol 2,4 cyclodiphosphate dehydratase
   2-C-methyl-D-erythritol 2,4-cyclodiphosphate + NADPH => 1-hydroxy-2-methyl-2-(E)-butenyl 4-diphosphate + H2O + NADP+  (cytosol)
   Genes: k141_200_35
   MetaNetX MNXR101451

Subsystem: Terpenoid backbone biosynthesis